UNASSIGNED in an organism or community that the file does not name
Subsystem of AUG15_reduced_model_CF_ZeLa_P8_Bio144 (LewisLabUCSD/iCHO3K), a genome-scale metabolic model of an organism or community that the file does not name. It holds 105 reactions and 526 genes.

1. thiosulfate cyanide transsulfurase (TSCTS)
   H+ + thiosulfate + hydrogen cyanide <=> sulfurous acid + thiocyanate  (mitochondrion)
   Genes: Tst

2. Cyanide sulfurtransferase, mitochondrial (CYANSTm), EC 2.8.1.1
   thiosulfate + hydrogen cyanide <=> H+ + sulfite + thiocyanate  (mitochondrion)
   Genes: Tst

3. Pyruvate dehydrogenase (lipoamide) (r0383), EC 1.2.4.1
   pyruvate + H+ + lipoamide c8h15nos2 => co2 + s-acetyldihydrolipoamide  (mitochondrion)
   Genes: Pdhx and (Pdha1 or LOC100772790) and Pdhb

4. Pyruvate dehydrogenase (dihydrolipoamide acetyltransferase) (r0555), EC 2.3.1.12, 2.3.1.168
   CoA + s-acetyldihydrolipoamide => acetyl-coa + dihydrolipoamide c8h17nos2  (mitochondrion)
   Genes: Dlat

5. Oxoglutarate dehydrogenase (dihydrolipoamide S-succinyltransferase) (r0556), EC 2.3.1.61
   succinyl-coa + dihydrolipoamide c8h17nos2 <=> CoA + s-succinyldihydrolipoamide  (mitochondrion)
   Genes: Dlst

6. 2-oxoglutarate dehydrogenase E1 component (r0620), EC 1.2.4.2
   lipoamide c8h15nos2 + 3-carboxy-1-hydroxypropyl-thpp <=> thiamine diphosphate + s-succinyldihydrolipoamide  (mitochondrion)
   Genes: Ogdh or Ogdhl or Dhtkd1

7. 2-oxoglutarate dehydrogenase E1 component (r0163), EC 1.2.4.2
   H+ + 2-oxoglutarate + thiamine diphosphate => co2 + 3-carboxy-1-hydroxypropyl-thpp  (mitochondrion)
   Genes: Ogdh or Ogdhl or Dhtkd1

8. isocitrate dehydrogenase (NAD) (r0425)
   NAD+ + isocitrate <=> H+ + NADH + oxalatosuccinate(3-)  (mitochondrion)
   Genes: Idh3a and Idh3b and Idh3g

9. oxalosuccinate carboxy-lyase (mitochondrial) (r0083), EC 1.1.1.42
   H+ + oxalatosuccinate(3-) <=> 2-oxoglutarate + co2  (mitochondrion)
   Genes: Idh2 or LOC100764431

10. 2-oxoglutarate:[dihydrolipoyllysine-residue succinyltransferase]-lipoyllysine 2-oxidoreductase (decarboxylating, acceptor-succinylating) EC:1.2.4.2 (r0384)
   H+ + 2-oxoglutarate + lipoamide c8h15nos2 => co2 + s-succinyldihydrolipoamide  (mitochondrion)
   Genes: Ogdh

11. Isocitrate:NADP+ oxidoreductase (decarboxylating) Citrate cycle (TCA cycle) EC:1.1.1.42 (r0423)
   NADP+ + isocitrate <=> H+ + NADPH + oxalatosuccinate(3-)  (mitochondrion)
   Genes: Idh1 or Idh2

12. Citrate oxaloacetate-lyase ((pro-3S)-CH2COO- -->acetate) Citrate cycle (TCA cycle) EC:4.1.3.6 (r1109)
   citrate => oxaloacetate + acetate  (mitochondrion)
   Genes: Clybl

13. alkaline phosphatase (extracellular) (r0242), EC 3.1.3, 3.1.3.1, 3.1.3.2
   h2o + dihydroxyacetone phosphate <=> phosphate + dihydroxyacetone  (extracellular space)
   Genes: Alpl

14. Glyceraldehyde oxidoreductase (NADP), mitochondrial (r0246), EC 1.1.1.2, 1.1.1.21, 1.1.1.372
   NADP+ + glycerol => H+ + NADPH + d-glyceraldehyde  (mitochondrion)
   Genes: Akr1a1 or Akr1b1

15. Alcohol dehydrogenase (glycerol), mitochondria (r0393), EC 1.2.1.3
   h2o + NAD+ + d-glyceraldehyde => 2 H+ + NADH + d-glycerate  (mitochondrion)
   Genes: LOC100757658 or Aldh2 or Aldh1b1 or Aldh9a1 or Aldh7a1

16. ATP:(R)-glycerate 3-phosphotransferase Glycine, serine and threonine metabolism EC:2.7.1.31 (r0340)
   atp c10h12n5o13p3 + d-glycerate => H+ + adp c10h12n5o10p2 + 3-phospho-d-glycerate  (mitochondrion)
   Genes: Glyctk

17. Aconitate decarboxylase (ACOD)
   co2 + itaconate c5h4o4 <=> H+ + cis-aconitate  (mitochondrion)
   Genes: Acod1

18. 2-Amino-4-hydroxy-6-(erythro-1,2,3-trihydroxypropyl) dihydropteridine triphosphate 7,8-8,9-dihydrolase (AHDTDTDH)
   4 H+ + h2o + 2-amino-4-hydroxy-6-(erythro-1,2,3-trihydroxypropyl)dihydropteridine triphosphate <=> 2,5-diamino-6-(5-triphosphoryl-3,4-trihydroxy-2-oxopentyl)- amino-4-oxopyrimidine  (cytosol)

19. GTP 7,8-8,9-dihydrolase (GTPDHH)
   4 H+ + 2,5-diaminopyrimidine nucleoside triphosphate <=> 2,5-diamino-6-(5-triphosphoryl-3,4-trihydroxy-2-oxopentyl)- amino-4-oxopyrimidine  (cytosol)
   Genes: Ca5a or Ca5b or LOC100752607 or Ca6 or Ca9 or Ca4 or Ca14 or LOC100761433 or Ca8 or Ca7 or Ca13 or Ca1 or Ca12 or Ca3 or Ca2

20. alcohol dehydrogenase (methanol) (ALCD1), EC 1.1.1.244
   NAD+ + methanol <=> H+ + NADH + formaldehyde  (cytosol)
   Genes: LOC100767633 or LOC100756617 or LOC100760081 or LOC100767061 or Adh7 or Adh5 or Adhfe1 or LOC100773005

21. S-(hydroxymethyl)glutathione synthase (r1377)
   reduced glutathione + formaldehyde <=> s-(hydroxymethyl)glutathione(1-)  (cytosol)

22. S-(hydroxymethyl)glutathione dehydrogenase (r1378)
   NAD+ + s-(hydroxymethyl)glutathione(1-) <=> H+ + NADH + s-formylglutathione  (cytosol)
   Genes: Adh5

23. ATPase (ATAx)
   h2o + atp c10h12n5o13p3 => H+ + adp c10h12n5o10p2 + phosphate  (peroxisome)
   Genes: Atad1

24. catalase A, peroxisomal (CATp), EC 1.11.1.21, 1.11.1.6
   2 hydrogen peroxide => 2 h2o + o2  (peroxisome)
   Genes: Cat

25. DNA (cytosine-5-)-methyltransferase (DMT), EC 2.1.1.37
   s-adenosyl-l-methionine + dna cytosine <=> s-adenosyl-l-homocysteine + dna 5-methylcytosine + H+  (nucleus)
   Genes: LOC100760192 or LOC100751727

26. flavin reductase (NADPH) (FADRx2), EC 1.5.1.30, 1.5.1.45
   H+ + NADPH + FAD => NADP+ + FADH2  (cytosol)
   Genes: Blvrb or Blvra

27. NADH:ferricytochrome-b5 oxidoreductase (FCYTOB5OXRr)
   NADH + 2 ferricytochrome b5 => H+ + NAD+ + 2 ferrocytochrome b5  (endoplasmic reticulum)
   Genes: LOC100773531 or LOC100752211 or LOC100765093

28. NADPH:ferricytochrome-b5 oxidoreductase (FCYTOB5OXRyr)
   NADPH + 2 ferricytochrome b5 => H+ + NADP+ + 2 ferrocytochrome b5  (endoplasmic reticulum)
   Genes: LOC100760537

29. Ferredoxin:NADP+ Oxidoreductase (HMR_7741)
   H+ + NADP+ + 2 reduced <=> NADPH + 2 oxidized  (mitochondrion)
   Genes: Fdxr

30. Propanoate:CoA Synthase (PCS)
   atp c10h12n5o13p3 + 2 H+ + propionate (n-c3:0) => diphosphate + propinol adenylate  (cytosol)
   Genes: Acss3 or Acss2 or Acss1

31. Propinol adenylate:CoA ligase (AMP-forming) (r0220)
   CoA + propinol adenylate <=> amp c10h12n5o7p + 2 H+ + propanoyl-coa  (cytosol)
   Genes: Acss2 or Aacs

32. Propanoate:CoA Synthase, mitochondrial (PCSm)
   2 H+ + atp c10h12n5o13p3 + propionate (n-c3:0) => diphosphate + propinol adenylate  (mitochondrion)
   Genes: Acss3 or Acss2 or Acss1

33. Propinol adenylate:CoA ligase (AMP-forming) (r0221)
   CoA + propinol adenylate <=> 2 H+ + propanoyl-coa + amp c10h12n5o7p  (mitochondrion)
   Genes: Acss2 or Aacs

34. Propanoyl Coenzyme A: (Acceptor) 2, 3-Oxidoreductase (r0683)
   ubiquinone-10 + propanoyl-coa => ubiquinol-10 + acryloyl-coa(4-)  (mitochondrion)
   Genes: Acadm

35. inorganic triphosphatase (PPA2), EC 3.6.1.25
   h2o + inorganic triphosphate => H+ + diphosphate + phosphate  (cytosol)

36. inorganic diphosphatase, endoplasmic reticulum (PPAer), EC 3.6.1.1
   h2o + diphosphate => H+ + 2 phosphate  (endoplasmic reticulum)
   Genes: G6pc2 or G6pc3 or G6pc1

37. inorganic diphosphatase, nuclear (PPAn), EC 3.6.1.1
   h2o + diphosphate => H+ + 2 phosphate  (nucleus)
   Genes: Lhpp

38. Peroxidase (multiple substrates) (PRDX), EC 1.11.1.21, 1.11.1.6, 1.11.1.7
   hydrogen peroxide + methanol => 2 h2o + formaldehyde  (cytosol)
   Genes: Prdx6 or Epx

39. R group phosphotase 1 (R_group_phosphotase_1)
   atp c10h12n5o13p3 + CoA + rtotal c => amp c10h12n5o7p + diphosphate + rtotalcoa c  (cytosol)

40. R group phosphotase 3 (R_group_phosphotase_3)
   atp c10h12n5o13p3 + CoA + r total 3 position => amp c10h12n5o7p + diphosphate + rtotal3coa c  (cytosol)

41. Succinyl Coenzyme A:Glycine C-Succinyl-Transferase (Decarboxylating) (r0196)
   glycine + succinyl-coa <=> CoA + 2-amino-3-oxoadipate  (mitochondrion)
   Genes: Alas1 or Alas2

42. Succinyl Coenzyme A:Glycine C-Succinyl-Transferase (Decarboxylating) (r0517)
   H+ + 2-amino-3-oxoadipate <=> co2 + 5-amino-4-oxopentanoate  (mitochondrion)
   Genes: Alas1 or Alas2

43. citrate hydro-lyase Citrate cycle (TCA cycle) / Glyoxylate and dicarboxylate metabolism EC:4.2.1.4 (r0317)
   citrate <=> h2o + cis-aconitate(3-); (1z)-prop-1-ene-1,2,3-tricarboxylat  (mitochondrion)
   Genes: Aco2 or Aco1

44. isocitrate hydro-lyase Citrate cycle (TCA cycle) / Glyoxylate and dicarboxylate metabolism EC:4.2.1.3 (r0426)
   isocitrate <=> h2o + cis-aconitate(3-); (1z)-prop-1-ene-1,2,3-tricarboxylat  (mitochondrion)
   Genes: Aco2 or Aco1

45. Lactose 6-phosphate galactohydrolase (r0380)
   h2o + lactose-6p <=> phosphate + lactose c12h22o11  (extracellular space)
   Genes: Glb1

46. 3-methyl-2-oxobutanoate:[dihydrolipoyllysine-residue (2-methylpropanoyl)transferase] lipoyllysine 2-oxidoreductase (decarboxylating, acceptor-2-methylpropanoylating) EC:1.2.4.4 (r0385)
   H+ + lipoamide c8h15nos2 + 3-methyl-2-oxobutanoate => co2 + s-(2-methylpropanoyl)-dihydrolipoamide  (mitochondrion)
   Genes: Bckdha and Bckdhb and Tmem91

47. Alcohol dehydrogenase (glycerol) (r0392)
   h2o + NAD+ + d-glyceraldehyde => 2 H+ + NADH + d-glycerate  (cytosol)
   Genes: LOC100757658 or Aldh2 or Aldh1b1 or Aldh9a1 or Aldh7a1

48. Phosphofructokinase (s7p) (r0408)
   atp c10h12n5o13p3 + sedoheptulose 7-phosphate => H+ + adp c10h12n5o10p2 + sedoheptulose 1,7-bisphosphate(4-)  (cytosol)
   Genes: Pfkp or Pfkl or Pfkm

49. Sedoheptulose 1,7-bisphosphate:D-glyceraldehyde-3-phosphate-lyase (r0407)
   sedoheptulose 1,7-bisphosphate(4-) <=> dihydroxyacetone phosphate + d-erythrose 4-phosphate  (cytosol)
   Genes: Aldoa or Aldob or Aldoc

50. Phosphofructokinase (s7p:UTP) (r0409)
   Uridine 5'-triphosphate + sedoheptulose 7-phosphate => H+ + udp c9h11n2o12p2 + sedoheptulose 1,7-bisphosphate(4-)  (cytosol)
   Genes: Pfkp or Pfkl or Pfkm

51. Isocitrate:NADP+ oxidoreductase (decarboxylating) Citrate cycle (TCA cycle) EC:1.1.1.42 (r0424)
   isocitrate + NADP+ <=> H+ + NADPH + oxalatosuccinate(3-)  (peroxisome)
   Genes: Idh1 or Idh2

52. oxalosuccinate carboxy-lyase (peroxisomal) (r0084), EC 1.1.1.42
   H+ + oxalatosuccinate(3-) <=> 2-oxoglutarate + co2  (peroxisome)
   Genes: Idh1 or LOC100761102

53. Aldehyde:NADP+ oxidoreductase Phenylalanine metabolism EC:1.2.1.5 (r0548), EC 1.2.1.19
   h2o + NADP+ + phenylacetaldehyde <=> 2 H+ + NADPH + phenylacetic acid  (mitochondrion)
   Genes: Aldh1b1 or Aldh2 or Aldh4a1 or Aldh5a1 or Aldh6a1 or LOC100755596 or LOC100757371 or Aldh1a3

54. Aldehyde dehydrogenase (phenylacetaldehyde, NAD) (r0546), EC 1.2.1.39, 1.2.1.5
   h2o + NAD+ + phenylacetaldehyde <=> 2 H+ + NADH + phenylacetic acid  (mitochondrion)
   Genes: Aldh1a3 or LOC100755596 or LOC100761706 or LOC100768654 or LOC100757658 or LOC100757371 or LOC100768367 or Aldh7a1 or Aldh9a1 or Aldh3b2 or Aldh1a2 or LOC100756470 or Aldh8a1

55. Galactosylglycerol galactohydrolase (r0627), EC 3.2.1.22
   h2o + galactosylglycerol <=> d-galactose + glycerol  (extracellular space)
   Genes: Gla

56. 3,4-Dihydroxymandelaldehyde:NAD+ oxidoreductase Tyrosine metabolism EC:1.2.1.5 (r0752)
   h2o + NAD+ + 3,4-dihydroxymandelaldehyde <=> 2 H+ + NADH + 3,4-dihydroxymandelate  (mitochondrion)
   Genes: Aldh2 or LOC100757371 or Aldh1b1 or LOC100755596 or Aldh1a3

57. 3,4-Dihydroxymandelaldehyde:NADP+ oxidoreductase Tyrosine metabolism EC:1.2.1.5 (r0753)
   h2o + NADP+ + 3,4-dihydroxymandelaldehyde <=> 2 H+ + NADPH + 3,4-dihydroxymandelate  (mitochondrion)
   Genes: LOC100755596 or LOC100757371 or Aldh3b2 or Aldh1a3

58. 3-Methoxy-4-hydroxyphenylacetaldehyde:NAD+ oxidoreductase (r0754), EC 1.2.1.5
   h2o + NAD+ + 3-methoxy-4-hydroxyphenylacetaldehyde <=> 2 H+ + NADH + homovanillate  (mitochondrion)
   Genes: LOC100755596 or LOC100757371 or Aldh3b2 or Aldh1a3

59. 3-Methoxy-4-hydroxyphenylacetaldehyde:NADP+ oxidoreductase Tyrosine metabolism EC:1.2.1.5 (r0755)
   h2o + NADP+ + 3-methoxy-4-hydroxyphenylacetaldehyde <=> 2 H+ + NADPH + homovanillate  (mitochondrion)
   Genes: Aldh2 or LOC100757371 or Aldh1b1 or LOC100755596 or Aldh1a3

60. 3-Methoxy-4-hydroxyphenylglycolaldehyde:NAD+ oxidoreductase Tyrosine metabolism EC:1.2.1.5 (r0756)
   h2o + NAD+ + 3-methoxy-4-hydroxyphenylglycolaldehyde <=> 2 H+ + NADH + 3-methoxy-4-hydroxymandelate  (mitochondrion)
   Genes: Aldh2 or LOC100757371 or Aldh1b1 or LOC100755596 or Aldh1a3

61. 3-Methoxy-4-hydroxyphenylglycolaldehyde:NADP+ oxidoreductase Tyrosine metabolism EC:1.2.1.5 (r0757)
   h2o + NADP+ + 3-methoxy-4-hydroxyphenylglycolaldehyde <=> 2 H+ + NADPH + 3-methoxy-4-hydroxymandelate  (mitochondrion)
   Genes: Aldh2 or LOC100757371 or Aldh1b1 or LOC100755596 or Aldh1a3

62. Formamidopyrimidine nucleoside triphosphate 7,8-8,9-dihydrolase (r0775), EC 3.5.4.16
   h2o + formamidopyrimidine nucleoside triphosphate <=> 5 H+ + formate + 2,5-diaminopyrimidine nucleoside triphosphate  (cytosol)
   Genes: Gch1

63. 3-Hydroxy-2-Methylpropanoyl Coenzyme A Hydrolase (r0779)
   h2o + 3-hydroxyisobutyryl coenzyme a => CoA + H+ + 3-hydroxy-2-methylpropanoate  (mitochondrion)
   Genes: Hibch

64. Acyl-CoA Oxidase (r1446)
   ubiquinone-10 + butanoyl-coa => ubiquinol-10 + crotonoyl-coa  (mitochondrion)
   Genes: Acox3 or Acox1

65. RE0383 (RE0383C)
   NADP+ + l-gulonate <=> H+ + NADPH + d-glucuronate  (cytosol)
   Genes: Akr1a1 or Akr1b1

66. NAD(P)H quinone dehydrogenase 1 (TRDR2)
   H+ + NADPH + ubiquinone-10 => NADP+ + ubiquinol-10  (cytosol)
   Genes: Txnrd1 or Nqo1

67. NAD(P)H quinone dehydrogenase 2 (TRDR3)
   H+ + NADH + ubiquinone-10 => NAD+ + ubiquinol-10  (cytosol)
   Genes: Txnrd1 or Nqo1

68. 4-methyl-2-oxopentanoate:[dihydrolipoyllysine-residue (2-methylpropanoyl)transferase] lipoyllysine 2-oxidoreductase (decarboxylating, acceptor-2-methylpropanoylating) EC:1.2.4.4 (r0386)
   H+ + lipoamide c8h15nos2 + 4-methyl-2-oxopentanoate => co2 + s-(3-methylbutanoyl)-dihydrolipoamide  (mitochondrion)
   Genes: Bckdhb and Bckdha and LOC107978331

69. Dihydrolipoyllysine-residue (2-methylpropanoyl)transferase, Isovaleryl-CoA forming (r0656), EC 2.3.1.168
   CoA + s-(3-methylbutanoyl)-dihydrolipoamide => dihydrolipoamide c8h17nos2 + isovaleryl-coa  (mitochondrion)
   Genes: LOC100759869

70. 2-Oxoadipate:lipoamde 2-oxidoreductase(decarboxylating and acceptor-succinylating) (r0451), EC 1.2.4.2
   H+ + lipoamide c8h15nos2 + 2 oxoadipate c6h6o5 => co2 + s-glutaryldihydrolipoamide  (mitochondrion)
   Genes: Ogdh or Ogdhl or Dhtkd1

71. Glutaryl-CoA:dihydrolipoamide S-succinyltransferase Lysine degradation EC:2.3.1.61 (r0557)
   CoA + s-glutaryldihydrolipoamide => dihydrolipoamide c8h17nos2 + glutaryl coenzyme a  (mitochondrion)
   Genes: Dlst

72. (S)-Methylmalonate semialdehyde:NAD+ oxidoreductase (r0642), EC 1.2.1.3
   h2o + NAD+ + 2-methyl-3-oxopropanoate <=> 2 H+ + NADH + methylmalonate  (cytosol)
   Genes: LOC100757658 or Aldh2 or Aldh1b1 or Aldh9a1 or Aldh7a1

73. (S)-Methylmalonate semialdehyde:oxygen oxidoreductase (r0644), EC 1.2.3.1
   h2o + o2 + 2-methyl-3-oxopropanoate => H+ + hydrogen peroxide + methylmalonate  (cytosol)
   Genes: LOC100765484 or LOC113830655

74. 3-Methyl-2-oxopentanoate:lipoamide oxidoreductase(decarboxylating and acceptor-2-methylpropanoylating) (r0670), EC 1.2.4.4
   H+ + lipoamide c8h15nos2 + (s)-3-methyl-2-oxopentanoate => co2 + s-(2-methylbutanoyl)-dihydrolipoamide  (mitochondrion)
   Genes: Bckdhb and Bckdha and LOC107978331

75. Dihydrolipoyllysine-residue (2-methylpropanoyl)transferase, 2-Methylbutanoyl-CoA forming (r0604), EC 2.3.1.168
   CoA + s-(2-methylbutanoyl)-dihydrolipoamide => dihydrolipoamide c8h17nos2 + 2-methylbutanoyl-coa  (mitochondrion)
   Genes: LOC100759869

76. Spontaneous reaction (r0795)
   h2o + hydroxidodioxidosulfidosulfate(1-) => 2 H+ + sulfate + hydrosulfide  (cytosol)

77. [Pyruvate Dehydrogenase (Lipoamide)]-Phosphate Phosphohydrolase (HMR_9516)
   h2o + [pyruvate dehydrogenase (acetyl-transferring)] phosphate => phosphate + [pyruvate dehydrogenase (acetyl-transferring)]  (cytosol)
   Genes: Pdp1 or Pdp2

78. ATP:[Pyruvate Dehydrogenase (Lipoamide)] Phosphotransferase (HMR_9517)
   atp c10h12n5o13p3 + [pyruvate dehydrogenase (acetyl-transferring)] => H+ + adp c10h12n5o10p2 + [pyruvate dehydrogenase (acetyl-transferring)] phosphate  (cytosol)
   Genes: Pdk4 or Pdk2 or Pdk3 or Pdk1

79. Non-Specific Serine/Threonine Protein Kinase (HMR_9577)
   atp c10h12n5o13p3 + protein => adp c10h12n5o10p2 + phosphoprotein  (cytosol)
   Genes: Camkk1 or Prkar2b or Map3k14 or Map3k9 or Cdkl3 or Mark4 or Cdkl5 or Camk1g or Dyrk4 or Map4k3 or Clk1 or Prkch or Vrk2 or Map2k3 or Dapk2 or Trio or Mapk9 or Eif2ak2 or Cdk14 or Camk2b or Riok2 or Cdk17 or Wnk1 or Hipk2 or Pkn2 or Map2k4 or Slk or Prkcq or Cdk13 or LOC100756860 or Rock1 or Mast4 or Mapk6 or Tesk2 or Csnk2a2 or Map4k4 or LOC100773612 or Myo3b or Prkaca or Rps6ka6 or Speg or Mark2 or Stk10 or Map3k13 or Nuak1 or Mark3 or Map2k7 or Pak3 or Araf or Mok or Stk17b or Ulk2 or Map3k4 or Mast2 or Eif2ak1 or Nlk or Aurka or Mapkapk5 or Irak3 or Map3k20 or Trpm7 or Map3k1 or LOC100757928 or Srpk1 or Cdc7 or Mast3 or Mknk2 or Mapk1 or Cdkl1 or Vrk1 or Rps6ka5 or Sgk2 or Stk4 or Csnk2a1 or Pak5 or Riok3 or Pim2 or Cdk16 or Stk24 or Mapk3 or Sgk3 or Ripk2 or Ikbkb or Stk3 or Map4k1 or Dmpk or Vrk3 or Aurkc or Dyrk1b or Akt2 or Prkd2 or Mast1 or Cdk6 or Prkag2 or Limk1 or Tgfbr1 or Tesk1 or Mapk8 or Bmpr1a or Map3k8 or Prkar1a or LOC100771767 or LOC100754361 or Hipk3 or Camkk2 or Mak or Mapk14 or Stk38 or Cilk1 or Prpf4b or Ttk or Cert1 or Clk4 or Csnk1a1 or Prkar2a or Mapkapk3 or Acvr2b or Nek4 or Acvr1 or Stk16 or Pask or Stk25 or Prkd3 or Aak1 or Mark1 or Akt3 or Cdk18 or Nek2 or Rps6ka1 or Stk11 or Sgk1 or Trpm6 or Nek6 or Nek9 or Mastl or Acvr2a or Cit or Pkn1 or Cdk2 or Acvr1c or Riok1 or Gtf2f1 or Stk35 or Wnk4 or Prkcg or Map2k2 or Dyrk2 or Pkmyt1 or Eif2ak4 or Ripk3 or Prkcsh or Stk33 or Pak4 or Map3k10 or Pnck or Lats1 or Prkab2 or Raf1 or Prkaa1 or Cdk8 or Dstyk or Dclk1 or Csnk1g2 or Cdk7 or Irak2 or Camk1 or Rock2 or Ern2 or Stk26 or Taok3 or Srpk2 or Map3k7 or Amhr2 or Acvr1b or Nek3 or Rps6kc1 or Cdk9 or Prpf4 or Ripk1 or Nek1 or Map2k5 or LOC100758984 or Cdk15 or LOC100774629 or Cdkl2 or Acvrl1 or Map3k12 or Tssk4 or Pdpk1 or Mink1 or Csnk1d or Mapk4 or Hunk or Akt1 or Plk4 or Map3k6 or Prkacb or Ikbke or Dyrk3 or Map3k21 or Cdc42bpa or Plk2 or Mylk4 or Tlk2 or Cask or Taf1 or Camk2g or Pak1 or LOC100754226 or Chek1 or Taok2 or Lats2 or Csnk1g3 or Nek7 or Uhmk1 or Camk4 or Stk32b or Prkca or Lrrk1 or Tnik or Cdk19 or Cdk20 or Mapk13 or LOC100754771 or Smg1 or Dyrk1a or Braf or Pink1 or Pskh1 or LOC100757073 or LOC100757365 or Pkn3 or Taok1 or Sik3 or Nek8 or Rps6ka4 or Prkaa2 or Tssk3 or Mapkapk2 or Hipk1 or Stk36 or Tgfbr2 or Nuak2 or Prkci or Snrk or Prkcd or Cdk5 or Fastk or Wnk2 or Melk or Stk32c or Ilk or Wee1 or Mapk7 or Prkcb or Plk1 or Cdk12 or Dapk3 or Ulk4 or Map4k2 or Pbk or Mlkl or Stk32a or Bub1 or Map3k2 or Sik2 or Cdk1 or Dclk2 or Prkce or Cdc42bpg or Eif2ak3 or Mos or Map3k11 or Plk3 or Brsk2 or Atr or Rps6kb2 or Clk2 or Ulk1 or Rps6ka3 or Ern1 or Gak or Aurkb or Clk3 or Pak2 or Map3k15 or Mapk15 or Aatk or Limk2 or Camk1d or Ripk4 or LOC100770091 or Chek2 or Prkx or Irak1 or Prkd1 or Srpk3 or Cdk10 or Mapk11 or Bcr or Mapk12 or Prkar1b or Sbk1 or Stk31 or Pik3r4 or Wnk3 or Dapk1 or Nek5 or Map3k5 or Irak4 or Pim3 or Tlk1 or Stk39 or Cdc42bpb or Map3k3 or Bmpr2 or Stk19 or Csnk2b or Cdkl4 or Tssk2 or Stk38l or Tssk1b or Chuk or LOC100766643 or Wee2 or LOC100773089 or Cdk3

80. Phosphoprotein Phosphohydrolase (HMR_9578)
   h2o + phosphoprotein => phosphate + protein  (cytosol)
   Genes: LOC100761879 or Phlpp2 or Ctdp1 or Ppp2r3a or Ppp2r2c or LOC100760949 or Dusp12 or Phlpp1 or Ssh1 or Ppef1 or Ppm1f or Cdkn3 or Ppm1a or Ppp2cb or Ppp3cb or Ptpmt1 or Dusp16 or Epm2a or Dusp22 or Ppm1g or Ppp6c or Ppp1r3c or Dusp1 or Dusp4 or Ppp3cc or Rpap2 or Styxl1 or Dusp9 or Ppp1r1b or Ilkap or Dusp26 or Ppp1r1a or Ppp2r1b or Ppm1b or Dusp5 or LOC100752571 or Dusp6 or Ssh2 or Dusp10 or Dusp11 or Ctdsp1 or Ctdspl or Dusp15 or Ppp4c or Ppp1r3a or Ppp2r2b or Dusp2 or Dusp23 or Dusp14 or Dusp19 or Ppm1k or Dusp7 or Ppm1m or Ublcp1 or Dusp18 or Ppm1d or Ppp1ca or Ssh3 or Ppm1e or Ctdsp2 or Ppp1r2 or Dusp8 or Dusp28 or Dusp29 or LOC100755361 or Styxl2 or Ppp1cb or Ppp3r1 or Ppp2r2a or Pgam5

81. NADH:Ferricytochrome-B5 Oxidoreductase (r0023)
   NADH + 2 ferricytochrome b5 => H+ + NAD+ + 2 ferrocytochrome b5  (cytosol)
   Genes: LOC100773531 or LOC100752211 or LOC100765093

82. Steroyl Coenzyme A, Hydrogen-Donor:Oxygen Oxidoreductase Polyunsaturated Fatty Acid Biosynthesis (r0510)
   2 H+ + o2 + palmitoyl-coa (n-c16:0coa) + 2 ferrocytochrome b5 => 2 h2o + hexadec-2-enoyl-CoA + 2 ferricytochrome b5  (cytosol)
   Genes: LOC100750890 or Scd5

83. Acetyl adenylate:CoA ligase (AMP-forming) Pyruvate metabolism EC:6.2.1.1 (r0068)
   CoA + acetyl adenylate => amp c10h12n5o7p + H+ + acetyl-coa  (cytosol)
   Genes: Acss2 or Acss1

84. sialate O-acetyltransferase (SIAOACET)
   H+ + acetyl-coa + n-acetylneuraminate => CoA + n-acetyl-7-o-acetylneuraminate  (cytosol)
   Genes: Casd1

85. N-Acyl-O-Acetylneuraminate O-Acetylesterase (SIAACTE)
   h2o + n-acetyl-7-o-acetylneuraminate => 2 H+ + acetate + n-acetylneuraminate  (cytosol)
   Genes: Siae

86. Acetate:CoA ligase (AMP-forming) Pyruvate metabolism EC:6.2.1.1 (r0097)
   atp c10h12n5o13p3 + H+ + acetate => diphosphate + acetyl adenylate  (cytosol)
   Genes: Acss2 or Acss1

87. EC:2.3.1.26 (r1164)
   chsterol c + palmitoyl-coa (n-c16:0coa) => CoA + cholesterol-ester-palm  (endoplasmic reticulum)
   Genes: Soat1 or Soat2

88. EC:3.1.1.13 (r1172)
   h2o + cholesterol-ester-palm => H+ + chsterol c + hexadecanoate (n-c16:0)  (endoplasmic reticulum)
   Genes: Lipa or Cel

89. EC:2.3.1.26 (r1165)
   chsterol c + trans-hexadec-2-enoyl-coa => CoA + cholesterol-ester-palmn  (endoplasmic reticulum)
   Genes: Soat1 or Soat2

90. EC:3.1.1.13 (r1174)
   h2o + cholesterol-ester-palmn => H+ + chsterol c + hexadecenoate (n-c16:1)  (endoplasmic reticulum)
   Genes: Lipa or Cel or Soat1 or Soat2

91. Sterol O-Acyltransferase (r1166)
   chsterol c + stearoyl-coa (n-c18:0coa) => CoA + cholest-5-en-3beta-yl octadecanoate  (endoplasmic reticulum)
   Genes: Soat1 or Soat2

92. Sterol Esterase (r1175)
   h2o + cholest-5-en-3beta-yl octadecanoate => H+ + chsterol c + octadecanoate (n-c18:0)  (endoplasmic reticulum)
   Genes: Lipa or Cel

93. EC:2.3.1.26 (r1167)
   chsterol c + octadecenoyl-coa (n-c18:1coa) => CoA + cholesterol-ester-ol  (endoplasmic reticulum)
   Genes: Soat1 or Soat2

94. EC:3.1.1.13 (r1177)
   h2o + cholesterol-ester-ol => H+ + chsterol c + octadecenoate (n-c18:1)  (endoplasmic reticulum)
   Genes: Soat1 or Soat2 or Lipa or Cel

95. EC:2.3.1.26 (r1168)
   chsterol c + linoleic coenzyme a => CoA + Cholesteryl linoleate  (endoplasmic reticulum)
   Genes: Soat1 or Soat2

96. EC:3.1.1.13 (r1179)
   h2o + Cholesteryl linoleate => H+ + chsterol c + Linoleic Acid  (endoplasmic reticulum)
   Genes: Soat1 or Soat2 or Lipa or Cel

97. EC:2.3.1.26 (r1169)
   chsterol c + gamma-linolenoyl-coa => CoA + cholesterol-ester-ala  (endoplasmic reticulum)
   Genes: Soat1 or Soat2

98. EC:3.1.1.13 (r1181)
   h2o + cholesterol-ester-ala => H+ + chsterol c + alpha-linolenic acid, c18:3, n-3  (endoplasmic reticulum)
   Genes: Soat1 or Soat2 or Lipa or Cel

99. EC:2.3.1.26 (r1170)
   chsterol c + gamma-linolenoyl-coa => CoA + cholesterol-ester-gla  (endoplasmic reticulum)
   Genes: Soat1 or Soat2

100. EC:3.1.1.13 (r1182)
   h2o + cholesterol-ester-gla => H+ + chsterol c + gamma-linolenic acid  (endoplasmic reticulum)
   Genes: Soat1 or Soat2 or Lipa or Cel

101. EC:2.3.1.26 (r1171)
   chsterol c + c20:4-coa => CoA + cholesteryl arachidonate, cholesterol-ester (20:4, delta 5,8,11,14)  (endoplasmic reticulum)
   Genes: Soat1 or Soat2

102. EC:3.1.1.13 (r1183)
   h2o + cholesteryl arachidonate, cholesterol-ester (20:4, delta 5,8,11,14) => H+ + chsterol c + arachidonic acid  (endoplasmic reticulum)
   Genes: Soat1 or Soat2 or Lipa or Cel

103. EC:2.3.1.26 (SOAT3)
   chsterol c + 9-octadecenoyl-coa; cis-9-octadecenoyl-coa => CoA + cholesterol-ester-ol  (endoplasmic reticulum)
   Genes: Soat1 or Soat2

104. 2-Deoxyuridine 5-Diphosphate:Oxidized-Thioredoxin 2-Oxidoreductase (r1431)
   h2o + dadp c10h12n5o9p2 + oxidized thioredoxin => adp c10h12n5o10p2 + reduced thioredoxin  (mitochondrion)
   Genes: Rrm2b and Rrm1 and Rrm2

105. NADPH:Oxidized-Thioredoxin Oxidoreductase (r1433)
   NADP+ + reduced thioredoxin => H+ + NADPH + oxidized thioredoxin  (mitochondrion)
   Genes: Txnrd2 or Txnrd1